One subsystem of Lactobacillus paracasei strain B2 (Tjmoutinho/Lactobacillus), a genome-scale metabolic model of Lacticaseibacillus paracasei: 21 reactions and 24 genes.
The model file names no subsystems; reactions are grouped by the subsystem or pathway that their identifiers have in BiGG, VMH, KEGG or MetaCyc, so a group may be only a fragment of its pathway.

1. ATP:L-aspartate 4-phosphotransferase, EC 2.7.2.4
   ATP + L-Aspartate <-> ADP + 4-Phospho-L-aspartate  (cytosol)
   Genes: 1597_._135_._peg_._1974 or 1597_._135_._peg_._2377

2. L-Aspartate-4-semialdehyde:NADP+ oxidoreductase (phosphorylating), EC 1.2.1.11
   NADPH + H+ + 4-Phospho-L-aspartate -> NADP + Phosphate + L-Aspartate4-semialdehyde  (cytosol)
   Genes: 1597_._135_._peg_._2379 or 1597_._135_._peg_._2379

3. L-Homoserine:NAD+ oxidoreductase, EC 1.1.1.3
   NAD + L-Homoserine <-> NADH + H+ + L-Aspartate4-semialdehyde  (cytosol)
   Genes: 1597_._135_._peg_._1975 or 1597_._135_._peg_._1975

4. L-Homoserine:NADP+ oxidoreductase, EC 1.1.1.3
   NADP + L-Homoserine <-> NADPH + H+ + L-Aspartate4-semialdehyde  (cytosol)
   Genes: 1597_._135_._peg_._1975 or 1597_._135_._peg_._1975

5. ATP:(R)-glycerate 3-phosphotransferase, EC 2.7.1.31
   ATP + Glycerate <-> ADP + H+ + 3-Phosphoglycerate  (cytosol)
   Genes: 1597_._135_._peg_._924

6. 3-Phospho-D-glycerate:NAD+ 2-oxidoreductase, EC 1.1.1.95
   NAD + 3-Phosphoglycerate <-> NADH + H+ + 3-Phosphonooxypyruvate  (cytosol)
   Genes: 1597_._135_._peg_._1583 or 1597_._135_._peg_._3125

7. D-Glycerate:NADP+ 2-oxidoreductase, EC 1.1.1.79, 1.1.1.81
   NADP + Glycerate <-> NADPH + H+ + Hydroxypyruvate  (cytosol)
   Genes: 1597_._135_._peg_._2990 or 1597_._135_._peg_._2990

8. D-Glycerate:NAD+ 2-oxidoreductase, EC 1.1.1.26, 1.1.1.29, 1.1.1.81
   NAD + Glycerate <-> NADH + H+ + Hydroxypyruvate  (cytosol)
   Genes: 1597_._135_._peg_._2990 or 1597_._135_._peg_._2990 or 1597_._135_._peg_._2990

9. ATP:L-homoserine O-phosphotransferase, EC 2.7.1.39
   ATP + L-Homoserine <-> ADP + H+ + O-Phospho-L-homoserine  (cytosol)
   Genes: 1597_._135_._peg_._1977

10. O-phospho-L-homoserine phosphate-lyase (adding water;L-threonine-forming), EC 4.2.3.1, 4.2.99.2
   H2O + O-Phospho-L-homoserine -> Phosphate + L-Threonine  (cytosol)
   Genes: 1597_._135_._peg_._1976

11. L-threonine ammonia-lyase (2-oxobutanoate-forming), EC 4.3.1.19
   L-Threonine -> NH3 + 2-Oxobutyrate  (cytosol)
   Genes: 1597_._135_._peg_._1811

12. L-Arginine:glycine amidinotransferase, EC 2.1.4.1
   Glycine + L-Arginine <-> Ornithine + Glycocyamine  (cytosol)
   Genes: 1597_._135_._peg_._1425

13. rxn12191, EC 1.1.1.-, 1.1.1.1
   NADP + Choline <-> NADPH + H+ + Betaine aldehyde  (cytosol)
   Genes: 1597_._135_._peg_._1856 or 1597_._135_._peg_._954

14. choline dehydrogenase, EC 1.1.1.1
   NAD + Choline <-> NADH + H+ + Betaine aldehyde  (cytosol)
   Genes: 1597_._135_._peg_._1856 or 1597_._135_._peg_._954

15. L-cystathionine cysteine-lyase (deaminating; 2-oxobutanoate-forming), EC 4.4.1.1
   H2O + Cystathionine -> NH3 + L-Cysteine + 2-Oxobutyrate  (cytosol)
   Genes: 1597_._135_._peg_._2684 or 1597_._135_._peg_._945

16. L-serine hydro-lyase (adding hydrogen sulfide, L-cysteine-forming), EC 4.2.1.22
   L-Serine + H+ + H2S <-> H2O + L-Cysteine  (cytosol)
   Genes: 1597_._135_._peg_._2683

17. L-serine ammonia-lyase, EC 4.2.1.13, 4.3.1.17, 4.3.1.19
   L-Serine -> NH3 + Pyruvate  (cytosol)
   Genes: 1597_._135_._peg_._2604 and 1597_._135_._peg_._2605

18. dihydrolipoylprotein:NAD+ oxidoreductase, EC 1.8.1.4
   NAD + Dihydrolipolprotein <-> NADH + H+ + Lipoylprotein  (cytosol)
   Genes: 1597_._135_._peg_._2580 or 1597_._135_._peg_._2580

19. 5,10-Methylenetetrahydrofolate:glycine hydroxymethyltransferase, EC 2.1.2.1
   H2O + Glycine + 5-10-Methylenetetrahydrofolate <-> L-Serine + Tetrahydrofolate  (cytosol)
   Genes: 1597_._135_._peg_._2562

20. L-serine hydro-lyase [adding 1-C-(indol-3-yl)glycerol 3-phosphate; L-tryptophan and glyceraldehyde-3-phosphate-forming], EC 4.2.1.20
   L-Serine + Indoleglycerol phosphate -> H2O + L-Tryptophan + Glyceraldehyde3-phosphate  (cytosol)
   Genes: 1597_._135_._peg_._2057 and 1597_._135_._peg_._2058

21. S-aminomethyldihydrolipoylprotein:(6S)-tetrahydrofolate aminomethyltransferase (ammonia-forming), EC 2.1.2.10
   Tetrahydrofolate + S-Aminomethyldihydrolipoylprotein -> NH3 + 5-10-Methylenetetrahydrofolate + Dihydrolipolprotein  (cytosol)
   Genes: 1597_._135_._peg_._2580 or 1597_._135_._peg_._151

Subsystem: Glycine, serine and threonine metabolism